Peptidoglycan biosynthesis in Francisella philomiragia
Subsystem of 28110.68 (emmamglass/ProbioticsAndWomensHealth), a genome-scale metabolic model of Francisella philomiragia. It holds 6 reactions and 11 genes.
The model file names no subsystems; reactions are grouped by the subsystem or pathway that their identifiers have in BiGG, VMH, KEGG or MetaCyc, so a group may be only a fragment of its pathway.
The model names genes by KEGG entries, such as fpm:LA56_2. These are probably homologs, not this organism's own genes.

- UDP-N-acetylmuramoyl-L-alanyl-D-glutamyl-L-lysine + ATP + Ala-Ala <=> UDP-N-acetylmuramoyl-L-alanyl-D-glutamyl-L-lysyl-D-alanyl-D-alanine + ADP + Phosphate + H+ in the cytosol. Udp-N-Acetylmuramoyl-L-Alanyl-D-Glutamyl-L-Lysine:Alanyl-D-Alanine Ligase (Adp-Forming) (EC 6.3.2.10), encoded by fpm:LA56_2 or net:Neut_0908 or halk:CUU95_12670.
- Bactoprenyl diphosphate + H2O => Phosphate + 2 H+ + Undecaprenylphosphate in the cytosol. Undecaprenyl-diphosphate phosphohydrolase (EC 3.6.1.27), encoded by bsj:UP17_20360 or psed:DM292_00360 or lyz:DCE79_17135 or cari:FNU76_10650.
- UDPMurAc(oyl-L-Ala-D-gamma-Glu-L-Lys-D-Ala-D-Ala) + Undecaprenylphosphate <=> MurAc(oyl-L-Ala-D-gamma-Glu-L-Lys-D-Ala-D-Ala)-diphospho- undecaprenol + UMP in the cytosol. Udpmurac(Oyl-L-Ala-D-Gamma-Glu-L-Lys-D-Ala-D-Ala):Undecaprenyl-Phosphate Phospho-N-Acetylmuramoyl-Pentapeptide-Transferase (EC 2.7.8.13), encoded by fpt:BZ13_1774 or vfi:VF_0856.
- Undecaprenylphosphate + UDP-N-acetylmuramoyl-L-alanyl-D-glutamyl-6-carboxy-L-lysyl-D-alanyl- D-alanine <=> Undecaprenyl-diphospho-N-acetylmuramoyl-L-alanyl-D-glutamyl-meso-2-6-diaminopimeloyl-D-alanyl-D-alanine + UMP in the cytosol. Udp-N-Acetylmuramoyl-L-Alanyl-Gamma-D-Glutamyl-Meso-2,6-Diaminopimeloyl-D-Alanyl-D-Alanine:Undecaprenyl-Phosphate Phospho-N-Acetylmuramoyl-Pentapeptide-Transferase (EC 2.7.8.13), encoded by fpt:BZ13_1774 or vfi:VF_0856.
- Undecaprenyl-diphospho-N-acetylmuramoyl-L-alanyl-D-glutamyl-meso-2-6-diaminopimeloyl-D-alanyl-D-alanine + UDP-N-acetylglucosamine <=> Undecaprenyl-diphospho-N-acetylmuramoyl--N-acetylglucosamine-L-ala-D-glu-meso-2-6-diaminopimeloyl-D-ala-D-ala + UDP in the cytosol. Udp-N-Acetyl-D-Glucosamine:Undecaprenyl-Diphospho-N-Acetylmuramoyl-L-Alanyl-Gamma-D-Glutamyl-Meso-2,6-Diaminopimeloyl-D-Alanyl-D-Alanine 4-Beta-N-Acetylglucosaminlytransferase (EC 2.4.1.227), encoded by lxy:O159_16300 or fph:Fphi_0114.
- UDP-N-acetylglucosamine + MurAc(oyl-L-Ala-D-gamma-Glu-L-Lys-D-Ala-D-Ala)-diphospho- undecaprenol <=> Undecaprenyl-diphospho-N-acetylmuramoyl-(N-acetylglucosamine)-L-alanyl-gamma-D-glutamyl-L-lysyl-D-alanyl-D-alanine + UDP in the cytosol. Udp-N-Acetyl-D-Glucosamine:N-Acetyl-Alpha-D-Muramyl(Oyl-L-Ala-Gamma-D-Glu-L-Lys-D-Ala-D-Ala)-Diphosphoundecaprenol 4-Beta-N-Acetylglucosaminlytransferase (EC 2.4.1.227), encoded by lxy:O159_16300 or fph:Fphi_0114.

Genes: fpm:LA56_2, net:Neut_0908, halk:CUU95_12670, bsj:UP17_20360, psed:DM292_00360, lyz:DCE79_17135, cari:FNU76_10650, fpt:BZ13_1774, vfi:VF_0856, lxy:O159_16300, fph:Fphi_0114